Folate Metabolism in an organism or community that the file does not name
Subsystem of 129 (SBRG/bigg_models), a genome-scale metabolic model of an organism or community that the file does not name. It holds 9 reactions and 10 genes.

1. Glycolaldehyde dehydrogenase, EC 1.2.1.21
   NAD+ + Glycolaldehyde + H2O → 2 H+ + Glycolate + NADH  (cytosol)
   Genes: EcDH1_2230

2. Aminomethyltransferase, EC 2.1.2.10
   H+ + 5-Formyltetrahydrofolate → 5,10-Methenyltetrahydrofolate + H2O  (cytosol)
   Genes: EcDH1_0781

3. Methenyltetrahydrofolate cyclohydrolase, EC 1.5.1.15, 3.5.4.9
   H2O + 5,10-Methenyltetrahydrofolate ⇌ H+ + 10-Formyltetrahydrofolate  (cytosol)
   Genes: EcDH1_3084

4. Formyltetrahydrofolate deformylase, EC 3.5.1.10
   10-Formyltetrahydrofolate + H2O → Formate + H+ + 5,6,7,8-Tetrahydrofolate  (cytosol)
   Genes: EcDH1_2417

5. Formate-tetrahydrofolate ligase, EC 6.3.4.3
   5,6,7,8-Tetrahydrofolate + ATP + Formate → Phosphate + 10-Formyltetrahydrofolate + ADP  (cytosol)

6. Glycine Cleavage System, EC 1.4.4.2, 1.8.1.4, 2.1.2.10
   Glycine + NAD+ + 5,6,7,8-Tetrahydrofolate → CO2 + Ammonium + NADH + 5,10-Methylenetetrahydrofolate  (cytosol)
   Genes: EcDH1_0788 and EcDH1_0789 and EcDH1_0787 and EcDH1_3486

7. Methylenetetrahydrofolate dehydrogenase (NADP), EC 1.5.1.5
   NADP+ + 5,10-Methylenetetrahydrofolate ⇌ NADPH + 5,10-Methenyltetrahydrofolate  (cytosol)
   Genes: EcDH1_3084

8. Tetrahydrofolate aminomethyltransferase, EC 2.1.2.10
   5,10-Methenyltetrahydrofolate + H2O → 5-Formyltetrahydrofolate + H+  (cytosol)
   Genes: EcDH1_1117

9. 5,10-methylenetetrahydrofolate reductase (NADH), EC 1.5.1.20
   2 H+ + 5,10-Methylenetetrahydrofolate + NADH → 5-Methyltetrahydrofolate + NAD+  (cytosol)
   Genes: EcDH1_4044

Genes: EcDH1_0781, EcDH1_2417, EcDH1_2230, EcDH1_0788, EcDH1_0789, EcDH1_0787, EcDH1_3486, EcDH1_3084, EcDH1_4044, EcDH1_1117